Inositol phosphate metabolism in Enterococcus faecalis TX0309B
Subsystem of AGORA2 Enterococcus faecalis TX0309B, a genome-scale metabolic model of Enterococcus faecalis TX0309B, version 2.01. It holds 5 reactions and 5 genes.

1. ATP:1D-Myo-Inositol-1, 3, 4, 6-Tetrakisphosphate 5-Phosphotransferase (HMR_6568), EC 2.7.1.140
   ATP + myo-inositol 1,3,4,6-tetrakisphosphate(8-) => ADP + H+ + myo-inositol 1,3,4,5,6-pentakisphosphate(10-)  (cytosol)
   Genes: WP_002369259.1 or HMPREF9507_RS05280 or HMPREF9507_RS08885
   Rhea 12720; KEGG R03478

2. Myo-Inositol 1-Phosphatase (MI1PP), EC 3.1.3.25
   H2O + 1D-myo-inositol 1-phosphate(2-) => myo-inositol + phosphate  (cytosol)
   Genes: HMPREF9507_RS13420
   Rhea 27673; KEGG R01185; MetaNetX MNXR101570

3. Myo-Inositol 3-Phosphatase (MI3PP), EC 3.1.3.25
   H2O + 1D-myo-inositol 3-phosphate(2-) => myo-inositol + phosphate  (cytosol)
   Genes: HMPREF9507_RS13420
   Rhea 30742; KEGG R01187; MetaNetX MNXR101574

4. Myo-Inositol 4-Phosphatase (MI4PP), EC 3.1.3.25
   H2O + 1D-myo-inositol 4-phosphate(2-) => myo-inositol + phosphate  (cytosol)
   Genes: HMPREF9507_RS13420
   Rhea 30738; KEGG R01186; MetaNetX MNXR101579

5. ATP:1-phosphatidyl-1D-myo-inositol-4-phosphate 5-phosphotransferase (PMIPPT)
   ATP + 1-phosphatidyl-1D-myo-inositol 4-phosphate(3-) <=> ADP + H+ + phosphatidylinositol 4,5-bisphosphate  (cytosol)
   Genes: WP_002357579.1

Genes: WP_002369259.1, HMPREF9507_RS05280, HMPREF9507_RS08885, HMPREF9507_RS13420, WP_002357579.1